One subsystem of The Consensus Genome-Scale Metabolic Model of Yeast (hongzhonglu/digital_cell_course), a genome-scale metabolic model of Saccharomyces cerevisiae S288C: 13 reactions and 13 genes.

reaction | equation | compartment | EC | gene rule | PMID
aldehyde dehydrogenase (indole-3-acetaldehyde, NAD) | H2O + indol-3-ylacetaldehyde + NAD → 2 H+ + indole-3-acetate + NADH | mitochondrion | 1.2.1.5 | ALD4 [YOR374W] | -
aldehyde dehydrogenase (indole-3-acetaldehyde, NADP) | H2O + indol-3-ylacetaldehyde + NADP(+) → 2 H+ + indole-3-acetate + NADPH | mitochondrion | 1.2.1.5 | ALD5 [YER073W] or ALD4 [YOR374W] | 9675847
indole-3-pyruvate decarboxylase | H+ + indole-3-pyruvate → CO2 + indol-3-ylacetaldehyde | cytoplasm | 4.1.1.-, 4.1.1.1, 4.1.1.43, 4.1.1.74 | PDC6 [YGR087C] or PDC1 [YLR044C] or PDC5 [YLR134W] | 12902239
aldehyde dehydrogenase (indole-3-acetaldehyde, NADP) | H2O + indol-3-ylacetaldehyde + NADP(+) → 2 H+ + indole-3-acetate + NADPH | cytoplasm | 1.2.1.4 | ALD6 [YPL061W] | -
L-tryptophan:oxygen 2,3-oxidoreductase (decyclizing) | L-tryptophan + oxygen → N-formyl-L-kynurenine | cytoplasm | 1.13.11.52 | BNA2 [YJR078W] | 12062417
N-formyl-L-kynurenine amidohydrolase | H2O + N-formyl-L-kynurenine → formate + H+ + L-kynurenine | cytoplasm | 3.5.1.9 | BNA7 [YDR428C] | 18205391
kynurenine 3-monooxygenase | H+ + L-kynurenine + NADPH + oxygen → 3-hydroxy-L-kynurenine + H2O + NADP(+) | cytoplasm | 1.14.13.9 | BNA4 [YBL098W] | 12062417
3-hydroxy-L-kynurenine hydrolase | 3-hydroxy-L-kynurenine + H2O → 3-hydroxyanthranilate + H+ + L-alanine | cytoplasm | 3.7.1.3 | BNA5 [YLR231C] | -
3-hydroxyanthranilate 3,4-dioxygenase | 3-hydroxyanthranilate + oxygen → 2-amino-3-carboxymuconate-6-semialdehyde | cytoplasm | 1.13.11.6 | BNA1 [YJR025C] | 9539135
spontaneous 2-amino-3-carboxymuconate-6-semialdehyde to quinolinate | 2-amino-3-carboxymuconate-6-semialdehyde → H+ + H2O + quinolinate | cytoplasm | - | - | 18205391
phytoceramidase | cerotic acid + phytosphingosine → ceramide-2 (C26) + H2O | endoplasmic reticulum | 1.14.14.- | DIT2 [YDR402C] | -
spontaneous kynurenic acid to quinaldic acid | 2 H+ + NADPH + kynurenic acid → H2O + NADP(+) + quinaldic acid | cytoplasm | - | - | 18205391
Indole-3-acetamide amidohydrolase | H2O + (Indol-3-yl)acetamide → ammonium + indole-3-acetate | cytoplasm | 3.5.1.4 | AMD2 [YDR242W] | -

Genes: BNA5, BNA1, ALD4, ALD6, ALD5, PDC6, PDC1, PDC5, BNA4, BNA2, BNA7, DIT2, AMD2

Subsystem: Tryptophan metabolism